Methane metabolism in an organism or community that the file does not name
Subsystem of E. coli MG1655 (complicatedZ/CGP), a genome-scale metabolic model of an organism or community that the file does not name. It holds 6 reactions and 10 genes.
The model file names no subsystems; reactions are grouped by the subsystem or pathway that their identifiers have in BiGG, VMH, KEGG or MetaCyc, so a group may be only a fragment of its pathway.

- ATP + D-fructose-6-phosphate => ADP + H+ + D-fructose-1,6-bisphosphate in the cytosol. ATP:D-fructose-6-phosphate 1-phosphotransferase (EC 2.7.1.11), encoded by JFOAJCFA_04125 or JFOAJCFA_01826.
- H2O + D-fructose-1,6-bisphosphate => Phosphate + D-fructose-6-phosphate in the cytosol. D-Fructose-1,6-bisphosphate 1-phosphohydrolase (EC 3.1.3.11), encoded by JFOAJCFA_04134 or JFOAJCFA_03089 or JFOAJCFA_04480.
- D-fructose-1,6-bisphosphate <=> Glycerone-phosphate + Glyceraldehyde3-phosphate in the cytosol. D-fructose-1,6-bisphosphate D-glyceraldehyde-3-phosphate-lyase (glycerone-phosphate-forming) (EC 4.1.2.13), encoded by JFOAJCFA_02214 or JFOAJCFA_03084.
- NAD + S-(Hydroxymethyl)glutathione <=> NADH + H+ + S-Formylglutathione in the cytosol. S-(hydroxymethyl)glutathione dehydrogenase (EC 1.-.-.-, 1.1.1.284), encoded by JFOAJCFA_00388.
- H2O + S-Formylglutathione <=> GSH + Formate + H+ in the cytosol. S-Formylglutathione hydrolase (EC 3.1.2.12), encoded by JFOAJCFA_00387 or JFOAJCFA_02275.
- GSH + Formaldehyde <=> S-(Hydroxymethyl)glutathione in the cytosol. S-(hydroxymethyl)glutathione synthase (EC 4.4.1.22), no gene assigned.